One subsystem of Path2Models BMID000000142540, a genome-scale metabolic model of Mycobacterium tuberculosis str. Beijing/NITR203: 9 reactions and 9 genes.
The model assigns no subsystems; reactions are grouped by the KEGG pathway of their KEGG reaction, so a group may be only a fragment of its pathway. Arrows are two-way because the pipeline did not curate directions.

reaction | equation | compartment | EC | gene rule | PMID
Acyl-[acyl-carrier-protein],hydrogen-donor:oxygen oxidoreductase | Oleoyl-[acyl-carrier protein] + 2 H2O + an oxidized electron acceptor ⇌ Octadecanoyl-[acyl-carrier protein] + AH2 + dioxygen | intracellular | 1.14.19.2 | J112_04425 or J112_05910 | -
steroyl-CoA,hydrogen-donor:oxygen oxidoreductase | 2 H(+) + 2 ferrocytochrome b5 + stearoyl-CoA(4-) + dioxygen ⇌ 2 ferricytochrome b5 + 2 H2O + oleoyl-CoA(4-) | intracellular | 1.14.19.1 | J112_04425 or J112_05910 | -
Oleoyl-CoA hydrolase | H2O + oleoyl-CoA(4-) ⇌ H(+) + CoA + oleate | intracellular | 3.1.2.-, 3.1.2.2, 3.1.2.20 | J112_08660 or J112_13975 | -
R07763 | H(+) + 3-Oxostearoyl-[acp] + NADPH ⇌ 3-Hydroxyoctadecanoyl-[acp] + NADP(+) | intracellular | 1.1.1.100 | J112_01315 or J112_07280 or J112_18825 | -
R07759 | H(+) + 3-oxooctadecanoyl-CoA(4-) + NADPH ⇌ 3-hydroxyoctadecanoyl-CoA(4-) + NADP(+) | intracellular | 1.1.1.-, 1.1.1.211, 1.1.1.330 | J112_01315 or J112_07280 or J112_18825 | -
R07951 | H2O + (2E,6Z,9Z,12Z,15Z,18Z)-Tetracosahexa-2,6,9,12,15,18-enoyl-CoA ⇌ (6Z,9Z,12Z,15Z,18Z)-3-Hydroxytetracosapenta-6,9,12,15,18-enoyl-CoA | intracellular | 4.2.1.- | J112_04625 | -
Stearoyl-CoA hydrolase | H2O + stearoyl-CoA(4-) ⇌ H(+) + CoA + stearate | intracellular | 3.1.2.2, 3.1.2.20 | J112_08660 or J112_13975 | -
Palmitoyl-CoA hydrolase | H2O + palmitoyl-CoA ⇌ H(+) + palmitate + CoA | intracellular | 3.1.2.2, 3.1.2.22 | J112_08660 or J112_13975 or J112_11730 | -
R07935 | H2O + (2E,6Z,9Z,12Z,15Z,18Z,21Z)-Tetracosahepta-2,6,9,12,15,18,21-enoyl- CoA ⇌ (6Z,9Z,12Z,15Z,18Z,21Z)-3-Hydroxytetracosahexa-6,9,12,15,18,21- enoyl-CoA | intracellular | 4.2.1.-, 4.2.1.74 | J112_04625 | -

Genes: J112_04425, J112_05910, J112_01315, J112_07280, J112_18825, J112_04625, J112_08660, J112_13975, J112_11730

Subsystem: Biosynthesis of unsaturated fatty acids